Aminoacyl-tRNA biosynthesis in Clostridium tetani (strain Massachusetts / E88)
Subsystem of Path2Models BMID000000140941, a genome-scale metabolic model of Clostridium tetani (strain Massachusetts / E88). It holds 25 reactions and 45 genes.
The model assigns no subsystems; reactions are grouped by the KEGG pathway of their KEGG reaction, so a group may be only a fragment of its pathway. Arrows are two-way because the pipeline did not curate directions.

reaction | equation | compartment | EC | gene rule | PMID
10-Formyltetrahydrofolate:L-methionyl-tRNA N-formyltransferase | (6S)-5,6,7,8-tetrahydrofolate + N-formylmethionyl-tRNA(fMet) ⇌ 10-formyltetrahydrofolate(2-) + Met-tRNA(Met) | intracellular | 2.1.2.9 | fmt [CTC01220] | -
L-Methionine:tRNAMet ligase (AMP-forming) | H(+) + diphosphate(3-) + AMP + Met-tRNA(Met) ⇌ ATP + L-methionine zwitterion + tRNA(Met) | intracellular | 6.1.1.10 | metG [CTC00243] or MetaCyc_GJAM_205_MONOMER | -
L-Cysteine:tRNA(Cys) ligase (AMP-forming) | H(+) + ATP + L-cysteine zwitterion + tRNA(Cys) ⇌ diphosphate(3-) + AMP + L-cysteinyl-tRNA(Cys) | intracellular | 6.1.1.16 | cysS [CTC02622] or MetaCyc_GJAM_2427_MONOMER | -
L-glutamate:tRNA(Glu) ligase (AMP-forming) | ATP + L-glutamate + tRNA(Glu) ⇌ diphosphate(3-) + AMP + L-glutamyl-tRNA(Glu) | intracellular | 6.1.1.17, 6.1.1.24 | gltX [CTC00977] or MetaCyc_GJAM_893_MONOMER | -
Glu-tRNA(Gln):L-glutamine amido-ligase(ADP-forming) | H2O + ATP + L-glutamine zwitterion + L-glutamyl-tRNA(Glu) ⇌ 2 H(+) + ADP + L-glutamate + Gln-tRNA(Gln) + phosphate | intracellular | 6.3.5.7 | gatB [CTC02392] or gatA [CTC02393] or MetaCyc_GJAM_2209_MONOMER or MetaCyc_GJAM_2210_MONOMER | -
L-Glutamine:tRNA(Gln) ligase (AMP-forming) | H(+) + diphosphate(3-) + AMP + Gln-tRNA(Gln) ⇌ ATP + L-glutamine zwitterion + tRNA(Gln) | intracellular | 6.1.1.18 | - | -
Asp-tRNA(Asn):L-glutamine amido-ligase (ADP-forming) | H2O + ATP + L-glutamine zwitterion + L-aspartyl-tRNA(Asn) ⇌ 2 H(+) + ADP + L-glutamate + Asn-tRNA(Asn) + phosphate | intracellular | 6.3.5.6 | gatB [CTC02392] or gatA [CTC02393] | -
L-Asparagine:tRNA(Asn) ligase (AMP-forming) | H(+) + diphosphate(3-) + AMP + Asn-tRNA(Asn) ⇌ L-asparagine zwitterion + ATP + tRNA(Asn) | intracellular | 6.1.1.22 | asnS [CTC00143] or MetaCyc_GJAM_99_MONOMER | -
L-Glutamate:tRNA(Gln) ligase (AMP-forming) | H(+) + ATP + tRNA(Gln) + L-glutamate ⇌ diphosphate(3-) + AMP + L-glutamyl-tRNA(Glu) | intracellular | 6.1.1.24 | MetaCyc_GJAM_893_MONOMER | -
L-Isoleucine:tRNA(Ile) ligase (AMP-forming) | H(+) + diphosphate(3-) + AMP + L-isoleucyl-tRNA(Ile) ⇌ L-isoleucine zwitterion + ATP + tRNA(Ile) | intracellular | 6.1.1.5 | ileS [CTC00261] or MetaCyc_GJAM_221_MONOMER | -
L-Histidine:tRNA(His) ligase (AMP-forming) | H(+) + diphosphate(3-) + AMP + L-histidyl-tRNA(His) ⇌ L-histidine zwitterion + ATP + tRNA(His) | intracellular | 6.1.1.21 | hisS [CTC01958] or MetaCyc_GJAM_1795_MONOMER | -
L-Phenylalanine:tRNA(Ala) ligase (AMP-forming) | H(+) + diphosphate(3-) + AMP + L-phenylalanyl-tRNA(Phe) ⇌ ATP + tRNA(Phe) + L-phenylalanine | intracellular | 6.1.1.20 | pheT [CTC02277] or pheS [CTC02278] or MetaCyc_GJAM_2089_MONOMER or MetaCyc_GJAM_2090_MONOMER | -
L-Arginine:tRNA(Arg) ligase (AMP-forming) | 2 H(+) + diphosphate(3-) + AMP + Arg-tRNA(Arg) ⇌ ATP + L-argininium(1+) + tRNA(Arg) | intracellular | 6.1.1.19 | argS [CTC00966] or MetaCyc_GJAM_883_MONOMER | -
glycine:tRNA(Gly) ligase (AMP-forming) | H(+) + diphosphate(3-) + AMP + glycyl-tRNA(Gly) ⇌ glycine + ATP + tRNA(Gly) | intracellular | 6.1.1.14 | CTC_RS00975 [CTC00212] or MetaCyc_GJAM_170_MONOMER | -
L-Aspartate:tRNA(Asp) ligase (AMP-forming) | ATP + L-aspartate(1-) + tRNA(Asp) ⇌ diphosphate(3-) + AMP + L-aspartyl-tRNA(Asn) | intracellular | 6.1.1.12, 6.1.1.23 | aspS [CTC02194] or MetaCyc_GJAM_2015_MONOMER | -
L-Serine:tRNA(Ser) ligase (AMP-forming) | H(+) + diphosphate(3-) + AMP + L-seryl-tRNA(Ser) ⇌ ATP + L-serine + tRNA(Ser) | intracellular | 6.1.1.11 | serS [CTC00081] or MetaCyc_GJAM_30_MONOMER | -
L-serine:tRNASec ligase (AMP-forming) | H(+) + ATP + L-serine + tRNA(Sec) ⇌ diphosphate(3-) + AMP + L-seryl-tRNA(Sec) | intracellular | 6.1.1.11 | serS [CTC00081] or MetaCyc_GJAM_30_MONOMER | -
L-Valine:tRNAVal ligase (AMP-forming) | H(+) + diphosphate(3-) + AMP + L-valyl-tRNA(Val) ⇌ L-valine zwitterion + ATP + tRNA(Val) | intracellular | 6.1.1.9 | CTC_RS11825 [CTC02302] or MetaCyc_GJAM_2115_MONOMER | -
L-Alanine:tRNA(Ala) ligase (AMP-forming) | H(+) + diphosphate(3-) + AMP + Ala-tRNA(Ala) ⇌ ATP + L-alanine zwitterion + tRNA(Ala) | intracellular | 6.1.1.7 | alaS [CTC01055] or MetaCyc_GJAM_966_MONOMER | -
L-Lysine:tRNALys ligase (AMP-forming) | H(+) + ATP + L-lysinium(1+) + MNXM95609 ⇌ diphosphate(3-) + AMP + L-lysyl-tRNA(Lys) | intracellular | 6.1.1.6 | lysS [CTC00211] or MetaCyc_GJAM_168_MONOMER | -
L-Leucine:tRNA(Leu) ligase (AMP-forming) | H(+) + diphosphate(3-) + AMP + Leu-tRNA(Leu) ⇌ L-leucine zwitterion + ATP + tRNA(Leu) | intracellular | 6.1.1.4 | leuS [CTC00337] or MetaCyc_GJAM_296_MONOMER | -
L-Threonine:tRNA(Thr) ligase (AMP-forming) | H(+) + diphosphate(3-) + AMP + L-threonyl-tRNA(Thr) ⇌ L-threonine zwitterion + ATP + tRNA(Thr) | intracellular | 6.1.1.3 | thrS [CTC02286] or MetaCyc_GJAM_2097_MONOMER | -
L-Tryptophan -tRNA(Trp) ligase (AMP-forming) | H(+) + diphosphate(3-) + AMP + L-tryptophyl-tRNA(Trp) ⇌ ATP + tRNA(Trp) + L-tryptophan zwitterion | intracellular | 6.1.1.2 | trpS [CTC02453] or MetaCyc_GJAM_2265_MONOMER | -
L-Tyrosine:tRNA(Tyr) ligase (AMP-forming) | H(+) + diphosphate(3-) + AMP + L-tyrosyl-tRNA(Tyr) ⇌ ATP + L-tyrosine zwitterion + tRNA(Tyr) | intracellular | 6.1.1.1 | tyrS [CTC02446] or MetaCyc_GJAM_2259_MONOMER | -
L-proline:tRNA(Pro) ligase (AMP-forming) | H(+) + diphosphate(3-) + AMP + L-prolyl-tRNA(Pro) ⇌ L-proline + ATP + tRNA(Pro) | intracellular | 6.1.1.15 | CTC_RS13495 [CTC02625] or MetaCyc_GJAM_2429_MONOMER | -